SRR9220358.asm1 (Gibbons-Lab/2021_microbiome_course_data): Pyruvate metabolism
Organism: an organism or community that the file does not name
19 reactions and 43 genes.
The model file names no subsystems; reactions are grouped by the subsystem or pathway that their identifiers have in BiGG, VMH, KEGG or MetaCyc, so a group may be only a fragment of its pathway.

1. AADb
   Acetate + ATP ⇌ Acetyl-adenylate + Diphosphate  (cytosol)
   Genes: k141_70_65

2. AADa
   Acetyl-adenylate + CoA ⇌ Acetyl-CoA + AMP  (cytosol)
   Genes: k141_70_65

3. Acetaldehyde dehydrogenase (acetylating) (ACALD), EC 1.2.1.10
   Acetaldehyde + CoA + NAD+ ⇌ Acetyl-CoA + H+ + NADH  (cytosol)
   Genes: k141_53_195 or k141_69_141 or k141_76_253 or k141_94_9
   Rhea 23288, 23289; KEGG R00228; MetaNetX MNXR95210

4. Phosphotransacetylase (PTAr), EC 2.3.1.8
   Acetyl-CoA + Phosphate ⇌ Acetyl phosphate + CoA  (cytosol)
   Genes: k141_53_198 or k141_53_203 or k141_53_63
   Rhea 19521, 19522; KEGG R00230; MetaNetX MNXR103319

5. Acetate kinase (ACKr), EC 2.7.2.1, 2.7.2.15
   Acetate + ATP ⇌ Acetyl phosphate + ADP  (cytosol)
   Genes: k141_53_62 or k141_79_344 or k141_94_122
   Rhea 11352, 11353; KEGG R00315; MetaNetX MNXR95269

6. 2-alpha-Hydroxyethylthiamine diphosphate lipoamide (ACLS_d)
   Hydroxy ethyl Thiamin diphosphate + Lipoamide ⇌ S-Acetyldihydrolipoamide + Thiamine diphosphate  (cytosol)
   Genes: k141_119_3

7. Acetyl-CoA synthetase (ACS), EC 6.2.1.1
   Acetate + ATP + CoA → Acetyl-CoA + AMP + Diphosphate  (cytosol)
   Genes: k141_53_312 or k141_70_65
   Rhea 23176, 23177; KEGG R00235; MetaNetX MNXR95413

8. Alcohol dehydrogenase (L-lactaldehyde) (ALCD22_L), EC 1.1.1.21, 1.1.1.6, 1.1.1.78
   L-Lactaldehyde + NAD+ ⇌ H+ + Methylglyoxal + NADH  (cytosol)
   Genes: k141_69_136 or k141_69_84
   KEGG R02531, R10715; MetaNetX MNXR95715

9. Aldose reductase (acetol) (ALR3)
   Acetol cytosol + H+ + NADPH → (S)-Propane-1,2-diol + NADP+  (cytosol)
   Genes: k141_76_253 or k141_94_10
   MetaNetX MNXR95789

10. (S)-Malate:(acceptor) oxidoreductase (DMALRED), EC 1.1.5.4
   FAD + L-Malate → FADH2 + Oxaloacetate  (cytosol)
   Genes: k141_64_23
   Rhea 31291, 31292; KEGG R01257; MetaNetX MNXR97508

11. Oxaloacetate decarboxylase (OAADC), EC 1.1.1.38, 1.1.1.40, 4.1.1.3
   H+ + Oxaloacetate → CO2 + Pyruvate  (cytosol)
   Genes: k141_53_203 or k141_79_345
   Rhea 15641, 15642; KEGG R00217; MetaNetX MNXR102097

12. D-lactate dehydrogenase (LDH_D), EC 1.1.1.28
   D-Lactate + NAD+ ⇌ H+ + NADH + Pyruvate  (cytosol)
   Genes: k141_64_99 or k141_65_40 or k141_76_69
   Rhea 16369, 16370; KEGG R00704; MetaNetX MNXR101037

13. Pyruvate formate lyase (PFL), EC 2.3.1.54
   CoA + Pyruvate → Acetyl-CoA + Formate  (cytosol)
   Genes: k141_52_98 or k141_53_307 or k141_76_698 or (k141_52_98 and k141_52_99) or (k141_52_98 and k141_76_781) or (k141_53_307 and k141_76_699) or (k141_76_698 and k141_76_699) or (k141_76_699 and k141_94_121) or (k141_76_781 and k141_76_782) or (k141_53_307 and k141_76_698 and k141_76_699)
   Rhea 11844, 11845; KEGG R00212; MetaNetX MNXR102514

14. Pyruvate flavodoxin oxidoreductase (PFOR), EC 1.2.7.-, 1.2.7.1
   CoA + Flavodoxin (oxidized) - obsolete + H+ + Pyruvate → Acetyl-CoA + CO2 + Flavodoxin (reduced) - obsolete  (cytosol)
   Genes: (k141_36_157 and k141_76_72) or (k141_68_73 and k141_76_72)
   KEGG R10866; MetaNetX MNXR102515

15. D-Lactaldehyde NAD+ oxidoreductase (glutathione-formylating) (LALDO)
   Reduced glutathione + D-Lactaldehyde + NAD+ ⇌ H+ + (R)-S-Lactoylglutathione + NADH  (cytosol)
   Genes: k141_69_136
   KEGG R03082; MetaNetX MNXR101009

16. L LACD (L_LACD)
   2 Ferricytochrome c C42H52FeN8O6S2 + L-Lactate → 2 Ferrocytochrome c C42H53FeN8O6S2 + Pyruvate  (cytosol)
   Genes: k141_28_66
   MetaNetX MNXR101095

17. Sodium transport out via ABC system (NAabcO), EC 3.6.3.15, 3.6.3.7
   ATP [cytosol] + H2O [cytosol] + Sodium [cytosol] → ADP [cytosol] + H+ [cytosol] + Sodium [extracellular space] + Phosphate [cytosol]
   Genes: k141_20_37
   Rhea 14633, 14634; MetaNetX MNXR101802

18. Alcohol dehydrogenase  reverse rxn  acetaldehyde   ethanol (ALCD2ir), EC 1.1.1.1, 1.1.1.71
   Acetaldehyde + H+ + NADH ⇌ Ethanol + NAD+  (cytosol)
   Genes: k141_28_51 or k141_36_181 or k141_53_273 or k141_69_136 or k141_69_160 or k141_70_101 or k141_76_9 or k141_94_242
   Rhea 25290, 25291; KEGG R00754; MetaNetX MNXR95725

19. Alcohol dehydrogenase (ethanol) (ALCD2x), EC 1.1.1.1, 1.1.1.71
   Ethanol + NAD+ ⇌ Acetaldehyde + H+ + NADH  (cytosol)
   Genes: k141_28_51 or k141_36_149 or k141_53_193 or k141_69_136 or k141_76_253 or k141_76_9
   Rhea 25290, 25291; KEGG R00754; MetaNetX MNXR95725

Genes: k141_70_65, k141_53_195, k141_69_141, k141_76_253, k141_94_9, k141_53_62, k141_79_344, k141_94_122, k141_119_3, k141_53_312, k141_69_136, k141_69_84, k141_28_51, k141_36_181, k141_53_273, k141_69_160, k141_70_101, k141_76_9, k141_94_242, k141_36_149, k141_53_193, k141_94_10, k141_64_23, k141_64_99, k141_65_40, k141_76_69, k141_28_66, k141_20_37, k141_53_203, k141_79_345, k141_52_98, k141_53_307, k141_76_698, k141_52_99, k141_76_781, k141_76_699, k141_94_121, k141_76_782, k141_36_157, k141_76_72, k141_68_73, k141_53_198, k141_53_63